Pyruvate metabolism II: acetyl-CoA, acetogenesis from pyruvate in Ruegeria pomeroyi
Subsystem of Silicibacter pomeroyi DSS-3 SEED model (ModelSEED/ProjectNotebooks), a genome-scale metabolic model of Ruegeria pomeroyi. It holds 4 reactions and 12 genes.

1. Acetaldehyde:NAD+ oxidoreductase, EC 1.2.1.3
   H2O + NAD + Acetaldehyde → NADH + Acetate + 2 H+  (cytosol)
   Genes: (peg.153) or (peg.272) or (peg.3077) or (peg.3357) or (peg.362)

2. acetyl-CoA:enzyme N6-(dihydrolipoyl)lysine S-acetyltransferase, EC 2.3.1.12
   Acetyl-CoA + Dihydrolipoamide ⇌ CoA + S-Acetyldihydrolipoamide  (cytosol)
   Genes: (peg.2814) or (peg.4238)

3. 2-(alpha-Hydroxyethyl)thiamine diphosphate:lipoamide, EC 1.2.4.1
   Lipoamide + 2-Hydroxyethyl-ThPP ⇌ TPP + S-Acetyldihydrolipoamide  (cytosol)
   Genes: (peg.119) or (peg.2812 and peg.2813)

4. pyruvate:thiamin diphosphate acetaldehydetransferase, EC 1.2.4.1
   Pyruvate + TPP + H+ → CO2 + 2-Hydroxyethyl-ThPP  (cytosol)
   Genes: (peg.119) or (peg.2812 and peg.2813) or (peg.2925 and peg.2926)